A KEGG organism pathway
Organism: Methylobacterium sp. AMS5 (Prokaryotes > Bacteria > Alphaproteobacteria > Methylobacterium)
Derived from the reference map by orthology, which does not show that the pathway is active here.

Reaction sequence 1:
1. D-Glucose 1-phosphate => dTDP-glucose. dTTP + D-Glucose 1-phosphate <=> Diphosphate + dTDP-glucose (R02328, EC 2.7.7.24). Catalysed by glucose-1-phosphate thymidylyltransferase: Y590_11570.
2. dTDP-glucose => dTDP-4-oxo-6-deoxy-D-glucose. dTDP-glucose <=> dTDP-4-oxo-6-deoxy-D-glucose + H2O (R06513, EC 4.2.1.46). Catalysed by dTDP-glucose 4,6-dehydratase: Y590_11560.
3. dTDP-4-oxo-6-deoxy-D-glucose <=> dTDP-4-dehydro-beta-L-rhamnose (R06514, EC 5.1.3.13). Catalysed by dTDP-4-dehydrorhamnose 3,5-epimerase: Y590_03165, Y590_11555.
4. dTDP-4-dehydro-beta-L-rhamnose => dTDP-L-rhamnose. dTDP-L-rhamnose + NADP+ <=> dTDP-4-dehydro-beta-L-rhamnose + NADPH + H+ (R02777, EC 1.1.1.133). Catalysed by dTDP-4-dehydrorhamnose reductase: Y590_11565, Y590_19280.

The pathway described above: Polyketide sugar unit biosynthesis - Methylobacterium sp. AMS5
KEGG pathway meta00523
Class: Metabolism > Metabolism of terpenoids and polyketides

Modules complete in this genome:
- dTDP-L-Rha biosynthesis, Glc-1P => dTDP-L-Rha (M00793)
